Methane metabolism in Roseburia inulinivorans (metagenomic species pangenome msp_0072)
Subsystem of Gut microbiome atlas model msp_0072, a genome-scale metabolic model of Roseburia inulinivorans (metagenomic species pangenome msp_0072). It holds 8 reactions.
The model file names no subsystems; reactions are grouped by the subsystem or pathway that their identifiers have in BiGG, VMH, KEGG or MetaCyc, so a group may be only a fragment of its pathway.

- Coenzyme F420 + H2 -> Reduced coenzyme F420 in the cytosol. Hydrogen:(acceptor) oxidoreductase (EC 1.12.98.1), no gene assigned.
- H2O + Formylmethanofuran <-> Formate + Methanofuran in the cytosol. rxn07849 (EC 1.2.99.5), no gene assigned.
- NADP + Formate -> NADPH + CO2 in the cytosol. Formate:NADP+ oxidoreductase (EC 1.2.1.43), no gene assigned.
- H2O + Acetyl-CoA + 2-Oxoadipate -> CoA + H+ + (R)-(homo)2citrate in the cytosol. rxn11858 (EC 4.1.3.-), no gene assigned.
- H2O + Acetyl-CoA + 2-Oxopimelate -> CoA + H+ + (R)-(homo)3citrate in the cytosol. rxn11859 (EC 4.1.3.-), no gene assigned.
- ATP + D-fructose-6-phosphate -> ADP + D-fructose-1,6-bisphosphate in the cytosol. ATP:D-fructose-6-phosphate 1-phosphotransferase (EC 2.7.1.11), no gene assigned.
- H2O + D-fructose-1,6-bisphosphate -> Phosphate + H+ + D-fructose-6-phosphate in the cytosol. D-Fructose-1,6-bisphosphate 1-phosphohydrolase (EC 3.1.3.11), no gene assigned.
- D-fructose-1,6-bisphosphate <-> Glycerone-phosphate + Glyceraldehyde3-phosphate in the cytosol. D-Fructose-1,6-bisphosphate D-glyceraldehyde-3-phosphate-lyase (EC 4.1.2.13), no gene assigned.